Parabacteroides_distasonis_MODEL (pavan-kumar-s/community_modelling): Folate biosynthesis
Organism: Parabacteroides distasonis
12 reactions and 14 genes.
The model file names no subsystems; reactions are grouped by the subsystem or pathway that their identifiers have in BiGG, VMH, KEGG or MetaCyc, so a group may be only a fragment of its pathway.

reaction | equation | compartment | EC | gene rule | PMID
chorismate:L-glutamine aminotransferase | L-Glutamine + Chorismate <-> L-Glutamate + ADC | cytosol | 2.6.1.85 | Parabacteroides_distasonis.CDS.242 or Parabacteroides_distasonis.CDS.836 | -
7,8-dihydropteroate:L-glutamate ligase (ADP-forming) | ATP + L-Glutamate + Dihydropteroate -> ADP + Phosphate + H+ + Dihydrofolate | cytosol | 6.3.2.12, 6.3.2.17 | Parabacteroides_distasonis.CDS.433 | -
4-amino-4-deoxychorismate pyruvate-lyase | ADC -> Pyruvate + H+ + ABEE | cytosol | 4.1.3.38 | Parabacteroides_distasonis.CDS.835 | -
2-amino-4-hydroxy-6-hydroxymethyl-7,8-dihydropteridine-diphosphate:4-aminobenzoate 2-amino-4-hydroxydihydropteridine-6-methenyltransferase | ABEE + 2-Amino-4-hydroxy-6-hydroxymethyl-7-8-dihydropteridinediphosphate -> PPi + H+ + Dihydropteroate | cytosol | 2.5.1.15 | Parabacteroides_distasonis.CDS.3705 or Parabacteroides_distasonis.CDS.2177 | -
2-amino-4-hydroxy-6-hydroxymethyl-7,8-dihydropteridine:4-aminobenzoate 2-amino-4-hydroxydihydropteridine-6-methenyltransferase | ABEE + 6-hydroxymethyl dihydropterin <-> H2O + Dihydropteroate | cytosol | 2.5.1.15 | Parabacteroides_distasonis.CDS.3705 or Parabacteroides_distasonis.CDS.2177 | -
GTP 8,9-hydrolase | H2O + GTP -> Formamidopyrimidine nucleoside triphosphate | cytosol | 3.5.4.16 | Parabacteroides_distasonis.CDS.2532 | -
formamidopyrimidine nucleoside triphosphate amidohydrolase | H2O + Formamidopyrimidine nucleoside triphosphate <-> Formate + H+ + 2,5-Diaminopyrimidine nucleoside triphosphate | cytosol | 3.5.4.16 | Parabacteroides_distasonis.CDS.2532 | -
2,5-Diaminopyrimidine nucleoside triphosphate mutase | 2,5-Diaminopyrimidine nucleoside triphosphate <-> 2,5-Diamino-6-(5'-triphosphoryl-3',4'-trihydroxy-2'-oxopentyl)- amino-4-oxopyrimidine | cytosol | 3.5.4.16 | Parabacteroides_distasonis.CDS.2532 or Parabacteroides_distasonis.CDS.2791 | -
2-Amino-4-hydroxy-6-(erythro-1,2,3-trihydroxypropyl) dihydropteridine triphosphate hydrolase | 2,5-Diamino-6-(5'-triphosphoryl-3',4'-trihydroxy-2'-oxopentyl)- amino-4-oxopyrimidine -> H2O + 7,8-Dihydroneopterin 3'-triphosphate | cytosol | 3.5.4.16 | Parabacteroides_distasonis.CDS.1066 or Parabacteroides_distasonis.CDS.2532 | -
2-Amino-4-hydroxy-6-(erythro-1,2,3-trihydroxypropyl) dihydropteridine triphosphate phosphohydrolase (alkaline optimum) | 3 H2O + 7,8-Dihydroneopterin 3'-triphosphate -> 3 Phosphate + 3 H+ + Dihydroneopterin | cytosol | 3.1.3.1 | Parabacteroides_distasonis.CDS.3015 and Parabacteroides_distasonis.CDS.1357 and Parabacteroides_distasonis.CDS.3013 and Parabacteroides_distasonis.CDS.560 | -
2-amino-4-hydroxy-6-(D-erythro-1,2,3-trihydroxypropyl)-7,8-dihydropteridine glycolaldehyde-lyase | Dihydroneopterin <-> Glycolaldehyde + 6-hydroxymethyl dihydropterin | cytosol | 4.1.2.25 | Parabacteroides_distasonis.CDS.1579 | -
ATP:2-amino-4-hydroxy-6-hydroxymethyl-7,8-dihydropteridine 6'-pyrophosphotransferase | ATP + 6-hydroxymethyl dihydropterin -> AMP + H+ + 2-Amino-4-hydroxy-6-hydroxymethyl-7-8-dihydropteridinediphosphate | cytosol | 2.7.6.3 | Parabacteroides_distasonis.CDS.2177 | -

Genes: Parabacteroides_distasonis.CDS.3705, Parabacteroides_distasonis.CDS.2177, Parabacteroides_distasonis.CDS.1579, Parabacteroides_distasonis.CDS.1066, Parabacteroides_distasonis.CDS.2532, Parabacteroides_distasonis.CDS.2791, Parabacteroides_distasonis.CDS.3015, Parabacteroides_distasonis.CDS.1357, Parabacteroides_distasonis.CDS.3013, Parabacteroides_distasonis.CDS.560, Parabacteroides_distasonis.CDS.835, Parabacteroides_distasonis.CDS.242, Parabacteroides_distasonis.CDS.836, Parabacteroides_distasonis.CDS.433